One subsystem of Lactobacillus aviarius strain UMNLAv98 (Tjmoutinho/Lactobacillus), a genome-scale metabolic model of Ligilactobacillus aviarius: 4 reactions and 3 genes.
The model file names no subsystems; reactions are grouped by the subsystem or pathway that their identifiers have in BiGG, VMH, KEGG or MetaCyc, so a group may be only a fragment of its pathway.

1. Methylthioadenosine methylthioribohydrolase, EC 3.2.2.16, 3.2.2.9
   H2O + 5-Methylthioadenosine <-> Adenine + 5-Methylthio-D-ribose  (cytosol)
   Genes: 1606__SBML_DOT?SBML_DOT__peg_._1386 and 1606__SBML_DOT?SBML_DOT__peg_._1386

2. S-Adenosyl-L-homocysteine homocysteinylribohydrolase, EC 3.2.2.9
   H2O + S-Adenosyl-homocysteine <-> Adenine + S-Ribosylhomocysteine  (cytosol)
   Genes: 1606__SBML_DOT?SBML_DOT__peg_._1386 and 1606__SBML_DOT?SBML_DOT__peg_._1386

3. ATP:L-methionine S-adenosyltransferase, EC 2.5.1.6
   H2O + ATP + L-Methionine -> Phosphate + PPi + S-Adenosyl-L-methionine + H+  (cytosol)
   Genes: 1606__SBML_DOT?SBML_DOT__peg_._1290

4. 3-Mercaptolactate:NAD+ oxidoreductase, EC 1.1.1.27
   NAD + 3-Mercaptolactate <-> NADH + H+ + Mercaptopyruvate  (cytosol)
   Genes: 1606__SBML_DOT?SBML_DOT__peg_._174

Genes: 1606__SBML_DOT?SBML_DOT__peg_._1386, 1606__SBML_DOT?SBML_DOT__peg_._1290, 1606__SBML_DOT?SBML_DOT__peg_._174

Subsystem: Cysteine and methionine metabolism